Sphingolipid metabolism in an organism or community that the file does not name
Subsystem of curated_model_2017_09_19_13:35:42 (gulermalaria/iPfal17_curation), a genome-scale metabolic model of an organism or community that the file does not name. It holds 5 reactions and 6 genes.
The model file names no subsystems; reactions are grouped by the subsystem or pathway that their identifiers have in BiGG, VMH, KEGG or MetaCyc, so a group may be only a fragment of its pathway.

1. serine C-palmitoyltransferase (SERPT), EC 2.3.1.50
   H + Palmitoyl CoA n C160CoA + L_Serine -> 3_Dehydrosphinganine + CO2 + Coenzyme_A  (cytoplasm)
   Genes: PF14_0155

2. 3-dehydrosphinganine reductase (3DSPHR), EC 1.1.1.102
   3_Dehydrosphinganine + H + Nicotinamide adenine dinucleotide phosphate reduced -> NADP+ + Sphinganine  (cytoplasm)
   Genes: PFD0465c

3. Dihydrosphingosine N-acyltransferase (DSAT)
   LipidCoa + Sphinganine -> Coenzyme_A + dihydroceramide + H  (cytoplasm)
   Genes: PFE0405c or PF14_0034

4. Sphingomyelin phosphodiesterase 3, neutral membrane (neutral sphingomyelinase II) (SMPD3l)
   H2O + sphingomyelin -> Choline_phosphate + ceramide + H  (cytoplasm)
   Genes: PFL1870c

5. ceramide glucosyltransferase (UGCG)
   ceramide + UDPglucose -> glucocerebroside + H + UDP  (cytoplasm)
   Genes: PF11_0427

Genes: PFD0465c, PF14_0155, PF11_0427, PFE0405c, PF14_0034, PFL1870c